De Novo Triacylglycerol Biosynthesis TG(15:0/20:4(5Z,8Z,11Z,14Z)/18:2(9Z,12Z)) (SMP0151632)

Organism: Bos taurus
Category: Metabolite Pathway / Metabolic
Propagated by homology from SMP0017368

Description:
A triglyceride (TG, triacylglycerol, TAG, or triacylglyceride) is an ester derived from glycerol and three fatty acids. Triglycerides are the main constituents of body fat in humans and other animals, as well as vegetable fat. They are also present in the blood to enable the bidirectional transference of adipose fat and blood glucose from the liver, and are a major component of human skin oils. (Wikipedia) De novo biosynthesis of triglycerides is also known as the phosphatidic acid pathway, and it is mainly associated with the liver and adipose tissue. All membrane-localized enzymes are coloured dark green in the image. First, dihydroxyacetone phosphate (or glycerone phosphate) from glycolysis is used by the cytosolic enzyme glycerol-3-phosphate dehydrogenase [NAD(+)] to synthesize sn-glycerol 3-phosphate. Second, the mitochondrial outer membrane enzyme glycerol-3-phosphate acyltransferase esterifies an acyl-group to the sn-1 position of sn-glycerol 3-phosphate to form 1-acyl-sn-glycerol 3-phosphate (lysophosphatidic acid or LPA). The next three steps are localized to the endoplasmic reticulum membrane. The enzyme 1-acyl-sn-glycerol-3-phosphate acyltransferase converts LPA into phosphatidic acid (1,2-diacyl-sn-glycerol 3-phosphate) by esterifying an acyl-group to the sn-2 position of the glycerol backbone. Next, magnesium-dependent phosphatidate phosphatase catalyzes the conversion of phosphatidic acid into diacylglycerol. Last, the enzyme diacylglycerol O-acyltransferase synthesizes triacylglycerol from diacylglycerol and a fatty acyl-CoA.

Reactions among these elements:
1. Dihydroxyacetone phosphate + NADH => Glycerol 3-phosphate + NAD; catalyst: Glycerol-3-phosphate dehydrogenase [NAD(+)], cytoplasmic (GPD1)
2. Pentadecanoyl-CoA + Glycerol 3-phosphate => Coenzyme A + LysoPA(15:0/0:0); catalyst: Glycerol-3-phosphate acyltransferase (GNPAT), glycerol-3-phosphate acyltransferase
3. LysoPA(15:0/0:0) + Arachidonyl-CoA => Coenzyme A + PA(15:0/20:4(5Z,8Z,11Z,14Z)); catalyst: 1-Acyl-sn-glycerol-3-phosphate acyltransferase (AGPAT1)
4. PA(15:0/20:4(5Z,8Z,11Z,14Z)) + Water => DG(15:0/20:4(5Z,8Z,11Z,14Z)/0:0) + Phosphate; catalyst: Phosphatidate phosphatase
5. DG(15:0/20:4(5Z,8Z,11Z,14Z)/0:0) + Linoleoyl-CoA => TG(15:0/20:4(5Z,8Z,11Z,14Z)/18:2(9Z,12Z)) + Coenzyme A; catalyst: Diacylglycerol O-acyltransferase

Proteins:
Glycerol-3-phosphate dehydrogenase [NAD(+)], cytoplasmic (GPD1, Q5EA88)

Metabolites:
Arachidonyl-CoA; Coenzyme A; DG(15:0/20:4(5Z,8Z,11Z,14Z)/0:0); Dihydroxyacetone phosphate; Glycerol 3-phosphate; Hydrogen Ion; Linoleoyl-CoA; LysoPA(15:0/0:0); NAD; NADH; PA(15:0/20:4(5Z,8Z,11Z,14Z)); Pentadecanoyl-CoA; Phosphate; TG(15:0/20:4(5Z,8Z,11Z,14Z)/18:2(9Z,12Z)); Water

References:
PMID 16305752, PMID 16276094, PMID 11860120, PMID 19393038, PMID 11827942, PMID 12077321